Pathway: DNA replication - Sphingopyxis sp. QXT-31
KEGG pathway sphq03030
Organism: Sphingopyxis sp. QXT-31 (Prokaryotes > Bacteria > Alphaproteobacteria > Sphingopyxis)
Genes are placed on KEGG's reference pathway by orthology. The organism may not use every step.
Class: Genetic Information Processing > Replication and repair

## Genes
  BWQ93_07650: DNA polymerase III subunit alpha [K02337; EC 2.7.7.7]
  BWQ93_03985: DNA polymerase III subunit gamma/tau [K02343; EC 2.7.7.7]
  BWQ93_05405: DNA-directed DNA polymerase [K02341; EC 2.7.7.7]
  BWQ93_16575: DNA polymerase III subunit delta [K02340; EC 2.7.7.7]
  BWQ93_00970: DNA polymerase III subunit chi [K02339; EC 2.7.7.7]
  BWQ93_20365: DNA polymerase III subunit beta [K02338; EC 2.7.7.7]
  BWQ93_03685: replicative DNA helicase [K02314; EC 5.6.2.3]
  BWQ93_05840: hypothetical protein [K02316; EC 2.7.7.101]
  BWQ93_16445: single-stranded DNA-binding protein [K03111]
  BWQ93_07960: ribonuclease HI [K03469; EC 3.1.26.4]
  BWQ93_18655: ribonuclease HI [K03469; EC 3.1.26.4]
  BWQ93_04475: ribonuclease HII [K03470; EC 3.1.26.4]
  BWQ93_19915: DNA polymerase I [K02335; EC 2.7.7.7]
  BWQ93_12595: DNA ligase (NAD(+)) LigA [K01972; EC 6.5.1.2]
